Aminoacyl-tRNA biosynthesis in Burkholderia pseudomallei (strain 668)
Subsystem of Path2Models BMID000000141060, a genome-scale metabolic model of Burkholderia pseudomallei (strain 668). It holds 26 reactions and 64 genes.
The model assigns no subsystems; reactions are grouped by the KEGG pathway of their KEGG reaction, so a group may be only a fragment of its pathway. Arrows are two-way because the pipeline did not curate directions.

1. selenophosphate:L-seryl-tRNASec selenium transferase, EC 2.9.1.1
   H(+) + phosphate + L-selenocysteinyl-tRNA(Sec) <=> selenophosphate + L-seryl-tRNA(Sec)  (intracellular)
   Genes: BURPS668_A2392 or MetaCyc_GJ9C_6316_MONOMER

2. L-serine:tRNASec ligase (AMP-forming), EC 6.1.1.11
   H(+) + ATP + L-serine + tRNA(Sec) <=> diphosphate(3-) + AMP + L-seryl-tRNA(Sec)  (intracellular)
   Genes: BURPS668_2986 or MetaCyc_GJ9C_2979_MONOMER

3. L-glutamate:tRNA(Glu) ligase (AMP-forming), EC 6.1.1.17, 6.1.1.24
   ATP + L-glutamate + tRNA(Glu) <=> diphosphate(3-) + AMP + L-glutamyl-tRNA(Glu)  (intracellular)
   Genes: BURPS668_2487 or MetaCyc_GJ9C_2481_MONOMER

4. Glu-tRNA(Gln):L-glutamine amido-ligase(ADP-forming), EC 6.3.5.7
   H2O + ATP + L-glutamine zwitterion + L-glutamyl-tRNA(Glu) <=> 2 H(+) + ADP + L-glutamate + Gln-tRNA(Gln) + phosphate  (intracellular)
   Genes: BURPS668_0171 or BURPS668_0172 or BURPS668_0173 or BURPS668_2912 or MetaCyc_GJ9C_171_MONOMER or MetaCyc_GJ9C_172_MONOMER or MetaCyc_GJ9C_173_MONOMER

5. L-Glutamine:tRNA(Gln) ligase (AMP-forming), EC 6.1.1.18
   H(+) + diphosphate(3-) + AMP + Gln-tRNA(Gln) <=> ATP + L-glutamine zwitterion + tRNA(Gln)  (intracellular)
   Genes: BURPS668_1633 or MetaCyc_GJ9C_1630_MONOMER

6. Asp-tRNA(Asn):L-glutamine amido-ligase (ADP-forming), EC 6.3.5.6
   H2O + ATP + L-glutamine zwitterion + L-aspartyl-tRNA(Asn) <=> 2 H(+) + ADP + L-glutamate + Asn-tRNA(Asn) + phosphate  (intracellular)
   Genes: BURPS668_0171 or BURPS668_0172 or BURPS668_0173 or BURPS668_2912

7. L-Asparagine:tRNA(Asn) ligase (AMP-forming), EC 6.1.1.22
   H(+) + diphosphate(3-) + AMP + Asn-tRNA(Asn) <=> L-asparagine zwitterion + ATP + tRNA(Asn)  (intracellular)

8. L-Glutamate:tRNA(Gln) ligase (AMP-forming), EC 6.1.1.24
   H(+) + ATP + tRNA(Gln) + L-glutamate <=> diphosphate(3-) + AMP + L-glutamyl-tRNA(Glu)  (intracellular)
   Genes: MetaCyc_GJ9C_2481_MONOMER

9. L-Isoleucine:tRNA(Ile) ligase (AMP-forming), EC 6.1.1.5
   H(+) + diphosphate(3-) + AMP + L-isoleucyl-tRNA(Ile) <=> L-isoleucine zwitterion + ATP + tRNA(Ile)  (intracellular)
   Genes: BURPS668_0967 or BURPS668_A1869 or MetaCyc_GJ9C_5809_MONOMER or MetaCyc_GJ9C_966_MONOMER

10. L-Histidine:tRNA(His) ligase (AMP-forming), EC 6.1.1.21
   H(+) + diphosphate(3-) + AMP + L-histidyl-tRNA(His) <=> L-histidine zwitterion + ATP + tRNA(His)  (intracellular)
   Genes: BURPS668_2189 or MetaCyc_GJ9C_2183_MONOMER

11. L-Phenylalanine:tRNA(Ala) ligase (AMP-forming), EC 6.1.1.20
   H(+) + diphosphate(3-) + AMP + L-phenylalanyl-tRNA(Phe) <=> ATP + tRNA(Phe) + L-phenylalanine  (intracellular)
   Genes: BURPS668_1716 or BURPS668_1717 or MetaCyc_GJ9C_5684_MONOMER or MetaCyc_GJ9C_1713_MONOMER or MetaCyc_GJ9C_1714_MONOMER

12. L-Arginine:tRNA(Arg) ligase (AMP-forming), EC 6.1.1.19
   2 H(+) + diphosphate(3-) + AMP + Arg-tRNA(Arg) <=> ATP + L-argininium(1+) + tRNA(Arg)  (intracellular)
   Genes: BURPS668_0410 or MetaCyc_GJ9C_409_MONOMER

13. L-Cysteine:tRNA(Cys) ligase (AMP-forming), EC 6.1.1.16
   H(+) + ATP + L-cysteine zwitterion + tRNA(Cys) <=> diphosphate(3-) + AMP + L-cysteinyl-tRNA(Cys)  (intracellular)
   Genes: BURPS668_2545 or MetaCyc_GJ9C_2539_MONOMER

14. glycine:tRNA(Gly) ligase (AMP-forming), EC 6.1.1.14
   H(+) + diphosphate(3-) + AMP + glycyl-tRNA(Gly) <=> glycine + ATP + tRNA(Gly)  (intracellular)
   Genes: BURPS668_0701 or BURPS668_0702 or MetaCyc_GJ9C_700_MONOMER or MetaCyc_GJ9C_701_MONOMER

15. L-Aspartate:tRNA(Asp) ligase (AMP-forming), EC 6.1.1.12, 6.1.1.23
   ATP + L-aspartate(1-) + tRNA(Asp) <=> diphosphate(3-) + AMP + L-aspartyl-tRNA(Asn)  (intracellular)
   Genes: BURPS668_0675 or MetaCyc_GJ9C_674_MONOMER

16. L-Serine:tRNA(Ser) ligase (AMP-forming), EC 6.1.1.11
   H(+) + diphosphate(3-) + AMP + L-seryl-tRNA(Ser) <=> ATP + L-serine + tRNA(Ser)  (intracellular)
   Genes: BURPS668_2986 or MetaCyc_GJ9C_2979_MONOMER

17. L-Methionine:tRNAMet ligase (AMP-forming), EC 6.1.1.10
   H(+) + diphosphate(3-) + AMP + Met-tRNA(Met) <=> ATP + L-methionine zwitterion + tRNA(Met)  (intracellular)
   Genes: BURPS668_1052 or MetaCyc_GJ9C_1051_MONOMER

18. L-Valine:tRNAVal ligase (AMP-forming), EC 6.1.1.9
   H(+) + diphosphate(3-) + AMP + L-valyl-tRNA(Val) <=> L-valine zwitterion + ATP + tRNA(Val)  (intracellular)
   Genes: BURPS668_1669 or MetaCyc_GJ9C_1666_MONOMER

19. L-Alanine:tRNA(Ala) ligase (AMP-forming), EC 6.1.1.7
   H(+) + diphosphate(3-) + AMP + Ala-tRNA(Ala) <=> ATP + L-alanine zwitterion + tRNA(Ala)  (intracellular)
   Genes: BURPS668_1637 or BURPS668_A1871 or MetaCyc_GJ9C_5811_MONOMER or MetaCyc_GJ9C_1634_MONOMER

20. L-Lysine:tRNALys ligase (AMP-forming), EC 6.1.1.6
   H(+) + ATP + L-lysinium(1+) + MNXM95609 <=> diphosphate(3-) + AMP + L-lysyl-tRNA(Lys)  (intracellular)
   Genes: BURPS668_2591 or MetaCyc_GJ9C_2585_MONOMER

21. L-Leucine:tRNA(Leu) ligase (AMP-forming), EC 6.1.1.4
   H(+) + diphosphate(3-) + AMP + Leu-tRNA(Leu) <=> L-leucine zwitterion + ATP + tRNA(Leu)  (intracellular)
   Genes: BURPS668_3415 or BURPS668_A1209 or MetaCyc_GJ9C_5175_MONOMER or MetaCyc_GJ9C_3408_MONOMER

22. L-Threonine:tRNA(Thr) ligase (AMP-forming), EC 6.1.1.3
   H(+) + diphosphate(3-) + AMP + L-threonyl-tRNA(Thr) <=> L-threonine zwitterion + ATP + tRNA(Thr)  (intracellular)
   Genes: BURPS668_1712 or MetaCyc_GJ9C_1709_MONOMER

23. L-Tryptophan -tRNA(Trp) ligase (AMP-forming), EC 6.1.1.2
   H(+) + diphosphate(3-) + AMP + L-tryptophyl-tRNA(Trp) <=> ATP + tRNA(Trp) + L-tryptophan zwitterion  (intracellular)
   Genes: BURPS668_2567 or BURPS668_A2670 or MetaCyc_GJ9C_6589_MONOMER or MetaCyc_GJ9C_2561_MONOMER

24. L-Tyrosine:tRNA(Tyr) ligase (AMP-forming), EC 6.1.1.1
   H(+) + diphosphate(3-) + AMP + L-tyrosyl-tRNA(Tyr) <=> ATP + L-tyrosine zwitterion + tRNA(Tyr)  (intracellular)
   Genes: BURPS668_3371 or MetaCyc_GJ9C_3364_MONOMER

25. L-proline:tRNA(Pro) ligase (AMP-forming), EC 6.1.1.15
   H(+) + diphosphate(3-) + AMP + L-prolyl-tRNA(Pro) <=> L-proline + ATP + tRNA(Pro)  (intracellular)
   Genes: BURPS668_3482 or MetaCyc_GJ9C_351_MONOMER or MetaCyc_GJ9C_912_MONOMER or MetaCyc_GJ9C_3475_MONOMER

26. 10-Formyltetrahydrofolate:L-methionyl-tRNA N-formyltransferase, EC 2.1.2.9
   (6S)-5,6,7,8-tetrahydrofolate + N-formylmethionyl-tRNA(fMet) <=> 10-formyltetrahydrofolate(2-) + Met-tRNA(Met)  (intracellular)
   Genes: BURPS668_0151 or BURPS668_2239

Genes: BURPS668_A2392, MetaCyc_GJ9C_6316_MONOMER, BURPS668_0151, BURPS668_2239, BURPS668_2487, MetaCyc_GJ9C_2481_MONOMER, BURPS668_0967, BURPS668_A1869, MetaCyc_GJ9C_5809_MONOMER, MetaCyc_GJ9C_966_MONOMER, BURPS668_2189, MetaCyc_GJ9C_2183_MONOMER, BURPS668_1716, BURPS668_1717, MetaCyc_GJ9C_5684_MONOMER, MetaCyc_GJ9C_1713_MONOMER, MetaCyc_GJ9C_1714_MONOMER, BURPS668_0410, MetaCyc_GJ9C_409_MONOMER, BURPS668_1633, MetaCyc_GJ9C_1630_MONOMER, BURPS668_2545, MetaCyc_GJ9C_2539_MONOMER, BURPS668_0701, BURPS668_0702, MetaCyc_GJ9C_700_MONOMER, MetaCyc_GJ9C_701_MONOMER, BURPS668_0675, MetaCyc_GJ9C_674_MONOMER, BURPS668_2986, MetaCyc_GJ9C_2979_MONOMER, BURPS668_1052, MetaCyc_GJ9C_1051_MONOMER, BURPS668_1669, MetaCyc_GJ9C_1666_MONOMER, BURPS668_1637, BURPS668_A1871, MetaCyc_GJ9C_5811_MONOMER, MetaCyc_GJ9C_1634_MONOMER, BURPS668_2591, MetaCyc_GJ9C_2585_MONOMER, BURPS668_3415, BURPS668_A1209, MetaCyc_GJ9C_5175_MONOMER, MetaCyc_GJ9C_3408_MONOMER, BURPS668_1712, MetaCyc_GJ9C_1709_MONOMER, BURPS668_2567, BURPS668_A2670, MetaCyc_GJ9C_6589_MONOMER, MetaCyc_GJ9C_2561_MONOMER, BURPS668_3371, MetaCyc_GJ9C_3364_MONOMER, BURPS668_3482, MetaCyc_GJ9C_351_MONOMER, MetaCyc_GJ9C_912_MONOMER, MetaCyc_GJ9C_3475_MONOMER, BURPS668_0171, BURPS668_0172, BURPS668_0173, BURPS668_2912, MetaCyc_GJ9C_171_MONOMER, MetaCyc_GJ9C_172_MONOMER, MetaCyc_GJ9C_173_MONOMER